Lactobacillus rapi DSM 19907 = JCM 15042 (Tjmoutinho/Lactobacillus): Methane metabolism
Organism: Lentilactobacillus rapi DSM 19907 = JCM 15042
3 reactions and 6 genes.
The model file names no subsystems; reactions are grouped by the subsystem or pathway that their identifiers have in BiGG, VMH, KEGG or MetaCyc, so a group may be only a fragment of its pathway.

reaction | equation | compartment | EC | gene rule | PMID
D-arabino-hex-3-ulose-6-phosphate isomerase | D-arabino-6-Phospho-hex-3-ulose <-> D-fructose-6-phosphate | cytosol | 5.3.1.27 | 1423795_._4_._peg_._2823 or 1423795_._4_._peg_._2824 | -
ATP:D-fructose-6-phosphate 1-phosphotransferase | ATP + D-fructose-6-phosphate <-> ADP + H+ + D-fructose-1,6-bisphosphate | cytosol | 2.7.1.11 | 1423795_._4_._peg_._1444 or 1423795_._4_._peg_._705 or 1423795_._4_._peg_._706 | -
D-Fructose-1,6-bisphosphate 1-phosphohydrolase | H2O + D-fructose-1,6-bisphosphate -> Phosphate + D-fructose-6-phosphate | cytosol | 3.1.3.11 | 1423795_._4_._peg_._2540 | -